AGORA2 Actinobacillus pleuropneumoniae serovar 13 str N273: Transport, periplasmatic (part 2 of 2)
Organism: Actinobacillus pleuropneumoniae serovar 13 str N273
306 reactions.

reaction | equation | compartment | EC | gene rule | PMID
Mercury (Hg+2) ABC transporter, periplasmatic | ATP [cytosol] + H2O [cytosol] + Hg2+ [cytosol] -> ADP [cytosol] + H+ [cytosol] + Hg2+ [periplasm] + phosphate [cytosol] | several | - | - | -
Hg2+ diffusion extracellular to periplasm | Hg2+ [extracellular space] <-> Hg2+ [periplasm] | several | - | - | -
L-histidine diffusion extracellular to periplasm | L-histidine [extracellular space] <-> L-histidine [periplasm] | several | - | - | -
L-histidine reversible transport via proton symport, periplasmatic | H+ [periplasm] + L-histidine [periplasm] <-> H+ [cytosol] + L-histidine [cytosol] | several | - | - | -
Hypoxanthine diffusion extracellular to periplasm | Hypoxanthine [extracellular space] <-> Hypoxanthine [periplasm] | several | - | - | -
Hypoxanthine Transport, periplasmatic | Hypoxanthine [periplasm] <-> Hypoxanthine [cytosol] | several | - | - | -
proton diffusion extracellular to periplasm | H+ [extracellular space] <-> H+ [periplasm] | several | - | - | -
L-isoleucine diffusion extracellular to periplasm | L-isoleucine [extracellular space] <-> L-isoleucine [periplasm] | several | - | - | -
L-isoleucine reversible transport via proton symport, periplasmatic | H+ [periplasm] + L-isoleucine [periplasm] <-> H+ [cytosol] + L-isoleucine [cytosol] | several | - | - | -
Transport of L-Isoleucine  via Sodium Symport, periplasmatic | L-isoleucine [periplasm] + Sodium [periplasm] -> L-isoleucine [cytosol] + Sodium [cytosol] | several | - | - | -
Inosine diffusion extracellular to periplasm | Inosine [extracellular space] <-> Inosine [periplasm] | several | - | - | -
inosine transport in via proton symport, irreversible, periplasmatic | H+ [periplasm] + Inosine [periplasm] -> H+ [cytosol] + Inosine [cytosol] | several | - | - | -
potassium diffusion extracellular to periplasm | potassium [extracellular space] <-> potassium [periplasm] | several | - | - | -
potassium transport via uniport reversible (facilitated diffusion), periplasmatic | potassium [periplasm] <-> potassium [cytosol] | several | - | - | -
potassium proton antiporter irreversible, periplasmatic | H+ [periplasm] + potassium [cytosol] -> H+ [cytosol] + potassium [periplasm] | several | - | - | -
Lactulose diffusion extracellular to periplasm | Lactulose [extracellular space] <-> Lactulose [periplasm] | several | - | - | -
Lactulose transport via proton symport, periplasmatic | H+ [periplasm] + Lactulose [periplasm] <-> H+ [cytosol] + Lactulose [cytosol] | several | - | - | -
D-lactate diffusion extracellular to periplasm | D-lactate [extracellular space] <-> D-lactate [periplasm] | several | - | - | -
D-Lactate Transport via Proton Symport, periplasmatic | H+ [periplasm] + D-lactate [periplasm] <-> H+ [cytosol] + D-lactate [cytosol] | several | - | - | -
L-lactate diffusion extracellular to periplasm | L-lactate [extracellular space] <-> L-lactate [periplasm] | several | - | - | -
L-Lactate Reversible Transport via Proton Symport, periplasmatic | H+ [periplasm] + L-lactate [periplasm] <-> H+ [cytosol] + L-lactate [cytosol] | several | - | - | -
L-leucine diffusion extracellular to periplasm | L-leucine [extracellular space] <-> L-leucine [periplasm] | several | - | - | -
L-leucine reversible transport via proton symport, periplasmatic | H+ [periplasm] + L-leucine [periplasm] <-> H+ [cytosol] + L-leucine [cytosol] | several | - | - | -
Transport of L-Leucine via Sodium Symport, periplasmatic | L-leucine [periplasm] + Sodium [periplasm] -> L-leucine [cytosol] + Sodium [cytosol] | several | - | - | -
L-lysine diffusion extracellular to periplasm | L-lysine [extracellular space] <-> L-lysine [periplasm] | several | - | - | -
L-lysine transport out via proton antiport reversible, periplasmatic | H+ [periplasm] + L-lysine [cytosol] <-> H+ [cytosol] + L-lysine [periplasm] | several | - | - | -
Glycodeoxycholic Acid diffusion extracellular to periplasm | Glycodeoxycholic Acid [extracellular space] <-> Glycodeoxycholic Acid [periplasm] | several | - | - | -
Maltohexaose diffusion extracellular to periplasm | Maltohexaose [extracellular space] <-> Maltohexaose [periplasm] | several | - | - | -
maltohexaose transport via ABC system, periplasmatic | ATP [cytosol] + H2O [cytosol] + Maltohexaose [periplasm] -> ADP [cytosol] + H+ [cytosol] + Maltohexaose [cytosol] + phosphate [cytosol] | several | - | - | -
maltotriose diffusion extracellular to periplasm | maltotriose [extracellular space] <-> maltotriose [periplasm] | several | - | - | -
Maltotriose transport via ABC system, periplasmatic | ATP [cytosol] + H2O [cytosol] + maltotriose [periplasm] -> ADP [cytosol] + H+ [cytosol] + maltotriose [cytosol] + phosphate [cytosol] | several | 3.6.3 | - | -
Maltose diffusion extracellular to periplasm | Maltose [extracellular space] <-> Maltose [periplasm] | several | - | - | -
maltose transport via ABC system, periplasmatic | ATP [cytosol] + H2O [cytosol] + Maltose [periplasm] -> ADP [cytosol] + H+ [cytosol] + Maltose [cytosol] + phosphate [cytosol] | several | 3.6.3.19 | - | -
maltose transport via PEP:Pyr PTS, periplasmatic | Maltose [periplasm] + Phosphoenolpyruvate [cytosol] -> Maltose 6-phosphate [cytosol] + Pyruvate [cytosol] | several | - | - | -
(S)-malate(2-) diffusion extracellular to periplasm | L-malate [extracellular space] <-> L-malate [periplasm] | several | - | - | -
na1[c]/malate symporter, periplasmatic | L-malate [periplasm] + Sodium [periplasm] <-> L-malate [cytosol] + Sodium [cytosol] | several | - | - | -
L-malate reversible transport via proton symport, periplasmatic | H+ [periplasm] + L-malate [periplasm] <-> H+ [cytosol] + L-malate [cytosol] | several | - | - | -
D-Mannose diffusion extracellular to periplasm | D-Mannose [extracellular space] <-> D-Mannose [periplasm] | several | - | - | -
mannose transport via ABC transporter, periplasmatic | ATP [cytosol] + H2O [cytosol] + D-Mannose [periplasm] -> ADP [cytosol] + H+ [cytosol] + D-Mannose [cytosol] + phosphate [cytosol] | several | - | - | -
D-mannose transport via PEP:Pyr PTS, periplasmatic | D-Mannose [periplasm] + Phosphoenolpyruvate [cytosol] -> D-Mannose 6-phosphate [cytosol] + Pyruvate [cytosol] | several | - | - | -
methanol diffusion extracellular to periplasm | methanol [extracellular space] <-> methanol [periplasm] | several | - | - | -
Methanol Diffusion, periplasmatic | methanol [periplasm] <-> methanol [cytosol] | several | - | - | -
L-methionyl-L-alanine diffusion extracellular to periplasm | L-methionyl-L-alanine [extracellular space] <-> L-methionyl-L-alanine [periplasm] | several | - | - | -
L-methionyl-L-alanine transport via ABC system, periplasmatic | ATP [cytosol] + H2O [cytosol] + L-methionyl-L-alanine [periplasm] -> ADP [cytosol] + H+ [cytosol] + L-methionyl-L-alanine [cytosol] + phosphate [cytosol] | several | - | - | -
L-methionine-R-sulfoxide diffusion extracellular to periplasm | L-methionine-R-sulfoxide [extracellular space] <-> L-methionine-R-sulfoxide [periplasm] | several | - | - | -
L-methionine R-oxide transport via ABC system, periplasmatic | ATP [cytosol] + H2O [cytosol] + L-methionine-R-sulfoxide [periplasm] -> ADP [cytosol] + H+ [cytosol] + L-methionine-R-sulfoxide [cytosol] + phosphate [cytosol] | several | - | - | -
L-Methionine Sulfoxide diffusion extracellular to periplasm | L-Methionine Sulfoxide [extracellular space] <-> L-Methionine Sulfoxide [periplasm] | several | - | - | -
L-methionine S-oxide transport via ABC system, periplasmatic | ATP [cytosol] + H2O [cytosol] + L-Methionine Sulfoxide [periplasm] -> ADP [cytosol] + H+ [cytosol] + L-Methionine Sulfoxide [cytosol] + phosphate [cytosol] | several | - | - | -
D-Methionine diffusion extracellular to periplasm | D-Methionine [extracellular space] <-> D-Methionine [periplasm] | several | - | - | -
D-methionine transport via ABC system, periplasmatic | ATP [cytosol] + H2O [cytosol] + D-Methionine [periplasm] -> ADP [cytosol] + H+ [cytosol] + D-Methionine [cytosol] + phosphate [cytosol] | several | - | - | -
L-methionine diffusion extracellular to periplasm | L-methionine [extracellular space] <-> L-methionine [periplasm] | several | - | - | -
L-methionine transport via ABC system, periplasmatic | ATP [cytosol] + H2O [cytosol] + L-methionine [periplasm] -> ADP [cytosol] + H+ [cytosol] + L-methionine [cytosol] + phosphate [cytosol] | several | - | - | -
magnesium diffusion extracellular to periplasm | magnesium [extracellular space] <-> magnesium [periplasm] | several | - | - | -
magnesium transport via ABC system, periplasmatic | ATP [cytosol] + H2O [cytosol] + magnesium [periplasm] -> ADP [cytosol] + H+ [cytosol] + magnesium [cytosol] + phosphate [cytosol] | several | - | - | -
magnesium transport in/out via permease (no H+), periplasmatic | magnesium [cytosol] <-> magnesium [periplasm] | several | - | - | -
Menaquinone Secretion/ Uptake (Menaquinone 8), periplasmatic | Menaquinone 8 [cytosol] <-> Menaquinone 8 [periplasm] | several | - | - | -
Menaquinone 8 diffusion extracellular to periplasm | Menaquinone 8 [extracellular space] <-> Menaquinone 8 [periplasm] | several | - | - | -
Mn2+ diffusion extracellular to periplasm | Mn2+ [extracellular space] <-> Mn2+ [periplasm] | several | - | - | -
manganese transport via ABC system, periplasmatic | ATP [cytosol] + H2O [cytosol] + Mn2+ [periplasm] -> ADP [cytosol] + H+ [cytosol] + Mn2+ [cytosol] + phosphate [cytosol] | several | - | - | -
D-Mannitol diffusion extracellular to periplasm | D-Mannitol [extracellular space] <-> D-Mannitol [periplasm] | several | - | - | -
mannitol transport via PEP:Pyr PTS, periplasmatic | D-Mannitol [periplasm] + Phosphoenolpyruvate [cytosol] -> D-Mannitol 1-phosphate [cytosol] + Pyruvate [cytosol] | several | - | - | -
Sodium diffusion extracellular to periplasm | Sodium [extracellular space] <-> Sodium [periplasm] | several | - | - | -
Nicotinate diffusion extracellular to periplasm | Nicotinate [extracellular space] <-> Nicotinate [periplasm] | several | - | - | -
sodium transport out via proton antiport, periplasmatic | H+ [periplasm] + Sodium [cytosol] -> H+ [cytosol] + Sodium [periplasm] | several | - | - | -
Nicotinamide diffusion extracellular to periplasm | Nicotinamide [extracellular space] <-> Nicotinamide [periplasm] | several | - | - | -
Nicotinamide transport via ABC system, periplasmatic | ATP [cytosol] + H2O [cytosol] + Nicotinamide [periplasm] -> ADP [cytosol] + H+ [cytosol] + Nicotinamide [cytosol] + phosphate [cytosol] | several | - | - | -
Nitrosochloramphenicol diffusion extracellular to periplasm | Nitrosochloramphenicol [extracellular space] <-> Nitrosochloramphenicol [periplasm] | several | - | - | -
Nitrosochloramphenicol transport, reversible, hypothetical reaction, periplasmatic | Nitrosochloramphenicol [periplasm] <-> Nitrosochloramphenicol [cytosol] | several | - | - | -
Transport of Ammonium ion, periplasmatic | Ammonium [periplasm] <-> Ammonium [cytosol] | several | - | - | -
Ammonium diffusion extracellular to periplasm | Ammonium [extracellular space] <-> Ammonium [periplasm] | several | - | - | -
NMN diffusion extracellular to periplasm | NMN [extracellular space] <-> NMN [periplasm] | several | - | - | -
NMN permease, periplasmatic | NMN [periplasm] -> NMN [cytosol] | several | - | - | -
Nitrite diffusion extracellular to periplasm | Nitrite [extracellular space] <-> Nitrite [periplasm] | several | - | - | -
Nitrate diffusion extracellular to periplasm | Nitrate [extracellular space] <-> Nitrate [periplasm] | several | - | - | -
Nitrazepam, Benzalin, Neozepam diffusion extracellular to periplasm | Nitrazepam, Benzalin, Neozepam [extracellular space] <-> Nitrazepam, Benzalin, Neozepam [periplasm] | several | - | - | -
Nitrazepam transport, reversible, hypothetical reaction, periplasmatic | Nitrazepam, Benzalin, Neozepam [periplasm] <-> Nitrazepam, Benzalin, Neozepam [cytosol] | several | - | - | -
O2 transport in via diffusion, periplasmatic | O2 [periplasm] -> O2 [cytosol] | several | - | - | -
O2 diffusion extracellular to periplasm | O2 [extracellular space] <-> O2 [periplasm] | several | - | - | -
octadecanoate (n-C18:0) diffusion extracellular to periplasm | octadecanoate (n-C18:0) [extracellular space] <-> octadecanoate (n-C18:0) [periplasm] | several | - | - | -
Octadecanoate transport via proton symport, periplasmatic | H+ [periplasm] + octadecanoate (n-C18:0) [periplasm] -> H+ [cytosol] + octadecanoate (n-C18:0) [cytosol] | several | - | - | -
Lead diffusion extracellular to periplasm | Lead [extracellular space] <-> Lead [periplasm] | several | - | - | -
Lead (Pb+2) ABC transporter, periplasmatic | ATP [cytosol] + H2O [cytosol] + Lead [cytosol] -> ADP [cytosol] + H+ [cytosol] + Lead [periplasm] + phosphate [cytosol] | several | - | - | -
p-Cresol diffusion extracellular to periplasm | p-Cresol [extracellular space] <-> p-Cresol [periplasm] | several | - | - | -
p-cresol transport via proton symport, periplasmatic | H+ [periplasm] + p-Cresol [periplasm] <-> H+ [cytosol] + p-Cresol [cytosol] | several | - | - | -
Protoheme diffusion extracellular to periplasm | Protoheme [extracellular space] <-> Protoheme [periplasm] | several | - | - | -
Heme transport via ABC system, periplasmatic | ATP [cytosol] + H2O [cytosol] + Protoheme [periplasm] -> ADP [cytosol] + H+ [cytosol] + Protoheme [cytosol] + phosphate [cytosol] | several | - | - | -
L-phenylalanine diffusion extracellular to periplasm | L-phenylalanine [extracellular space] <-> L-phenylalanine [periplasm] | several | - | - | -
L-phenylalanine reversible transport via proton symport, periplasmatic | H+ [periplasm] + L-phenylalanine [periplasm] <-> H+ [cytosol] + L-phenylalanine [cytosol] | several | - | - | -
Pimelate diffusion extracellular to periplasm | Pimelate [extracellular space] <-> Pimelate [periplasm] | several | - | - | -
pimelate transport via diffusion, reversible, periplasmatic | Pimelate [periplasm] <-> Pimelate [cytosol] | several | - | - | -
phosphate transport via ABC system, periplasmatic | ATP [cytosol] + H2O [cytosol] + phosphate [periplasm] -> ADP [cytosol] + H+ [cytosol] + 2 phosphate [cytosol] | several | - | - | -
Transport of Orthophosphate, periplasmatic | H+ [periplasm] + phosphate [periplasm] <-> H+ [cytosol] + phosphate [cytosol] | several | - | - | -
hydrogenphosphate diffusion extracellular to periplasm | phosphate [extracellular space] <-> phosphate [periplasm] | several | - | - | -
(R)-Pantothenate diffusion extracellular to periplasm | (R)-Pantothenate [extracellular space] <-> (R)-Pantothenate [periplasm] | several | - | - | -
Pantothenate sodium symporter, periplasmatic | Sodium [periplasm] + (R)-Pantothenate [periplasm] -> Sodium [cytosol] + (R)-Pantothenate [cytosol] | several | - | - | -
Diphosphate exporter, periplasmatic | Diphosphate [cytosol] -> Diphosphate [periplasm] | several | - | - | -
Diphosphate diffusion extracellular to periplasm | Diphosphate [extracellular space] <-> Diphosphate [periplasm] | several | - | - | -
Phenylpropanoate diffusion extracellular to periplasm | Phenylpropanoate [extracellular space] <-> Phenylpropanoate [periplasm] | several | - | - | -
3-phenylpropionate transport via proton symport, reversible, periplasmatic | H+ [periplasm] + Phenylpropanoate [periplasm] <-> H+ [cytosol] + Phenylpropanoate [cytosol] | several | - | - | -
L-proline diffusion extracellular to periplasm | L-proline [extracellular space] <-> L-proline [periplasm] | several | - | - | -
proline transporter, periplasmatic | Sodium [periplasm] + L-proline [periplasm] <-> Sodium [cytosol] + L-proline [cytosol] | several | - | - | -
Putrescine diffusion extracellular to periplasm | Putrescine [extracellular space] <-> Putrescine [periplasm] | several | - | - | -
Putrescine-ABC transport, periplasmatic | ATP [cytosol] + H2O [cytosol] + Putrescine [periplasm] -> ADP [cytosol] + H+ [cytosol] + phosphate [cytosol] + Putrescine [cytosol] | several | 3.6.3.31 | - | -
D-ribose diffusion extracellular to periplasm | D-ribose [extracellular space] <-> D-ribose [periplasm] | several | - | - | -
D-ribose transport via ABC system, periplasmatic | ATP [cytosol] + H2O [cytosol] + D-ribose [periplasm] -> ADP [cytosol] + H+ [cytosol] + phosphate [cytosol] + D-ribose [cytosol] | several | 3.6.3.17 | - | -
D-ribose transport out via ABC system, periplasmatic | ATP [cytosol] + H2O [cytosol] + D-ribose [cytosol] -> ADP [cytosol] + H+ [cytosol] + phosphate [cytosol] + D-ribose [periplasm] | several | - | - | -
Salicin diffusion extracellular to periplasm | Salicin [extracellular space] <-> Salicin [periplasm] | several | - | - | -
salicin transport via PEP:Pyr PTS, periplasmatic | Phosphoenolpyruvate [cytosol] + Salicin [periplasm] -> Pyruvate [cytosol] + Salicin 6-phosphate [cytosol] | several | - | - | -
D-glucitol diffusion extracellular to periplasm | D-glucitol [extracellular space] <-> D-glucitol [periplasm] | several | - | - | -
D sorbitol transport via PEPPyr PTS, periplasmatic | Phosphoenolpyruvate [cytosol] + D-glucitol [periplasm] -> Pyruvate [cytosol] + D-Sorbitol 6-phosphate [cytosol] | several | - | - | -
L-serine diffusion extracellular to periplasm | L-serine [extracellular space] <-> L-serine [periplasm] | several | - | - | -
Major Facilitator (Mfs) Tcdb:2.A.18.8.1, periplasmatic | H+ [periplasm] + L-serine [periplasm] -> H+ [cytosol] + L-serine [cytosol] | several | - | - | -
Major Facilitator (Mfs) Tcdb:2.A.1.44.1, periplasmatic | L-serine [periplasm] <-> L-serine [cytosol] | several | - | - | -
Siroheme diffusion extracellular to periplasm | Siroheme [extracellular space] <-> Siroheme [periplasm] | several | - | - | -
Siroheme transport via ABC system, periplasmatic | ATP [cytosol] + H2O [cytosol] + Siroheme [periplasm] -> ADP [cytosol] + H+ [cytosol] + phosphate [cytosol] + Siroheme [cytosol] | several | - | - | -
sulfate diffusion extracellular to periplasm | sulfate [extracellular space] <-> sulfate [periplasm] | several | - | - | -
sulfate transport via ABC system, periplasmatic | ATP [cytosol] + H2O [cytosol] + sulfate [periplasm] -> ADP [cytosol] + H+ [cytosol] + phosphate [cytosol] + sulfate [cytosol] | several | 3.6.3.25 | - | -
Spermidine diffusion extracellular to periplasm | Spermidine [extracellular space] <-> Spermidine [periplasm] | several | - | - | -
spermidine transport via ABC system, periplasmatic | ATP [cytosol] + H2O [cytosol] + Spermidine [periplasm] -> ADP [cytosol] + H+ [cytosol] + phosphate [cytosol] + Spermidine [cytosol] | several | 3.6.3.31 | - | -
Succinate diffusion extracellular to periplasm | Succinate [extracellular space] <-> Succinate [periplasm] | several | - | - | -
succinate transport via proton symport, periplasmatic | H+ [periplasm] + Succinate [periplasm] <-> H+ [cytosol] + Succinate [cytosol] | several | - | - | -
Sucrose diffusion extracellular to periplasm | Sucrose [extracellular space] <-> Sucrose [periplasm] | several | - | - | -
sucrose transport via PEP:Pyr PTS, periplasmatic | Phosphoenolpyruvate [cytosol] + Sucrose [periplasm] -> Pyruvate [cytosol] + Sucrose 6-phosphate [cytosol] | several | - | - | -
Taurine diffusion extracellular to periplasm | Taurine [extracellular space] <-> Taurine [periplasm] | several | - | - | -
Taurocholate diffusion extracellular to periplasm | taurocholate [extracellular space] <-> taurocholate [periplasm] | several | - | - | -
taurochenodeoxycholate diffusion extracellular to periplasm | taurochenodeoxycholate [extracellular space] <-> taurochenodeoxycholate [periplasm] | several | - | - | -
Taurodeoxycholic acid diffusion extracellular to periplasm | Taurodeoxycholic acid [extracellular space] <-> Taurodeoxycholic acid [periplasm] | several | - | - | -
Thiamin diffusion extracellular to periplasm | Thiamin [extracellular space] <-> Thiamin [periplasm] | several | - | - | -
thiamine transport via ABC system, periplasmatic | ATP [cytosol] + H2O [cytosol] + Thiamin [periplasm] -> ADP [cytosol] + H+ [cytosol] + phosphate [cytosol] + Thiamin [cytosol] | several | - | - | -
L-threonine diffusion extracellular to periplasm | L-threonine [extracellular space] <-> L-threonine [periplasm] | several | - | - | -
L-threonine reversible transport via proton symport, periplasmatic | H+ [periplasm] + L-threonine [periplasm] <-> H+ [cytosol] + L-threonine [cytosol] | several | - | - | -
Trimethylamine N-oxide diffusion extracellular to periplasm | Trimethylamine N-oxide [extracellular space] <-> Trimethylamine N-oxide [periplasm] | several | - | - | -
trimethylamine diffusion extracellular to periplasm | trimethylamine [extracellular space] <-> trimethylamine [periplasm] | several | - | - | -
Trehalose diffusion extracellular to periplasm | Trehalose [extracellular space] <-> Trehalose [periplasm] | several | - | - | -
trehalose transport via PEP:Pyr PTS, periplasmatic | Phosphoenolpyruvate [cytosol] + Trehalose [periplasm] -> Pyruvate [cytosol] + alpha,alpha-Trehalose 6-phosphate [cytosol] | several | 2.7.1.69 | - | -
L-tryptophan diffusion extracellular to periplasm | L-tryptophan [extracellular space] <-> L-tryptophan [periplasm] | several | - | - | -
L-tryptophan reversible transport via proton symport, periplasmatic | H+ [periplasm] + L-tryptophan [periplasm] <-> H+ [cytosol] + L-tryptophan [cytosol] | several | - | - | -
thiosulfate(2-) diffusion extracellular to periplasm | thiosulfate(2-) [extracellular space] <-> thiosulfate(2-) [periplasm] | several | - | - | -
thiosulfate transport via ABC system, periplasmatic | ATP [cytosol] + H2O [cytosol] + thiosulfate(2-) [periplasm] -> ADP [cytosol] + H+ [cytosol] + phosphate [cytosol] + thiosulfate(2-) [cytosol] | several | 3.6.3.25 | - | -
tetradecanoate (n-C14:0) diffusion extracellular to periplasm | tetradecanoate (n-C14:0) [extracellular space] <-> tetradecanoate (n-C14:0) [periplasm] | several | - | - | -
Tetradecanoate transport via proton symport, periplasmatic | H+ [periplasm] + tetradecanoate (n-C14:0) [periplasm] -> H+ [cytosol] + tetradecanoate (n-C14:0) [cytosol] | several | - | - | -
L-tyrosine diffusion extracellular to periplasm | L-tyrosine [extracellular space] <-> L-tyrosine [periplasm] | several | - | - | -
L-tyrosine reversible transport via proton symport, periplasmatic | H+ [periplasm] + L-tyrosine [periplasm] <-> H+ [cytosol] + L-tyrosine [cytosol] | several | - | - | -
uracil diffusion extracellular to periplasm | uracil [extracellular space] <-> uracil [periplasm] | several | - | - | -
uracil transport in via proton symport, periplasmatic | H+ [periplasm] + uracil [periplasm] -> H+ [cytosol] + uracil [cytosol] | several | - | - | -
Urea diffusion extracellular to periplasm | Urea [extracellular space] <-> Urea [periplasm] | several | - | - | -
Urea Transport via Facilitate Diffusion, periplasmatic | Urea [periplasm] <-> Urea [cytosol] | several | - | - | -
L-valine diffusion extracellular to periplasm | L-valine [extracellular space] <-> L-valine [periplasm] | several | - | - | -
L-valine reversible transport via proton symport, periplasmatic | H+ [periplasm] + L-valine [periplasm] <-> H+ [cytosol] + L-valine [cytosol] | several | - | - | -
L-Valine Transport in via Sodium Symport, periplasmatic | Sodium [periplasm] + L-valine [periplasm] -> Sodium [cytosol] + L-valine [cytosol] | several | - | - | -
Xanthine diffusion extracellular to periplasm | Xanthine [extracellular space] <-> Xanthine [periplasm] | several | - | - | -
xanthine transport in via proton symport, periplasmatic | H+ [periplasm] + Xanthine [periplasm] -> H+ [cytosol] + Xanthine [cytosol] | several | - | - | -
aldehydo-D-xylose diffusion extracellular to periplasm | aldehydo-D-xylose [extracellular space] <-> aldehydo-D-xylose [periplasm] | several | - | - | -
D-xylose transport via ABC system, periplasmatic | ATP [cytosol] + H2O [cytosol] + aldehydo-D-xylose [periplasm] -> ADP [cytosol] + H+ [cytosol] + phosphate [cytosol] + aldehydo-D-xylose [cytosol] | several | - | - | -
Zinc diffusion extracellular to periplasm | Zinc [extracellular space] <-> Zinc [periplasm] | several | - | - | -
zinc transport via ABC system, periplasmatic | ATP [cytosol] + H2O [cytosol] + Zinc [periplasm] -> ADP [cytosol] + H+ [cytosol] + phosphate [cytosol] + Zinc [cytosol] | several | 3.6.3.5 | - | -